Pathway: Metabolic pathways - Burkholderia mallei 23344 (part 2 of 10)
KEGG pathway bmal01100
Organism: Burkholderia mallei 23344 (Prokaryotes > Bacteria > Betaproteobacteria > Burkholderia)
The steps and any description are KEGG's general ones. This genome's genes are matched to them by orthology.

Valine/isoleucine biosynthesis, pyruvate => valine / 2-oxobutanoate => isoleucine (module M00019, complete in this genome)
(1) Pyruvate <=> (S)-2-Acetolactate. (S)-2-Acetolactate + CO2 <=> 2 Pyruvate (R00226, EC 2.2.1.6). Catalysed by acetolactate synthase I/II/III large subunit: DM55_1120, ilvB (DM55_2589), DM55_3505, DM55_4192; acetolactate synthase I/III small subunit: ilvN (DM55_2590).
(2) (S)-2-Acetolactate <=> 3-Hydroxy-3-methyl-2-oxobutanoic acid (R05071, EC 1.1.1.86). Catalysed by ketol-acid reductoisomerase: ilvC (DM55_2591).
(3) 3-Hydroxy-3-methyl-2-oxobutanoic acid => (R)-2,3-Dihydroxy-3-methylbutanoate. (R)-2,3-Dihydroxy-3-methylbutanoate + NADP+ <=> 3-Hydroxy-3-methyl-2-oxobutanoic acid + NADPH + H+ (R04440, EC 1.1.1.86). Catalysed by ketol-acid reductoisomerase: ilvC.
* Alternative to steps 2-3: (S)-2-Acetolactate => (R)-2,3-Dihydroxy-3-methylbutanoate. (R)-2,3-Dihydroxy-3-methylbutanoate + NADP+ <=> (S)-2-Acetolactate + NADPH + H+ (R04439, EC 1.1.1.86). Catalysed by ketol-acid reductoisomerase: ilvC.
(4) (R)-2,3-Dihydroxy-3-methylbutanoate <=> 3-Methyl-2-oxobutanoic acid. (R)-2,3-Dihydroxy-3-methylbutanoate <=> 3-Methyl-2-oxobutanoic acid + H2O (R04441, EC 4.2.1.9). Catalysed by dihydroxy-acid dehydratase: ilvD (DM55_2039).
(5) 3-Methyl-2-oxobutanoic acid <=> L-Valine. L-Valine + 2-Oxoglutarate <=> 3-Methyl-2-oxobutanoic acid + L-Glutamate (R01214, EC 2.6.1.42). Catalysed by branched-chain amino acid aminotransferase: ilvE (DM55_1687).
(6) New starting compound: 2-Oxobutanoate <=> (S)-2-Aceto-2-hydroxybutanoate. Pyruvate + 2-Oxobutanoate <=> (S)-2-Aceto-2-hydroxybutanoate + CO2 (R08648, EC 2.2.1.6). Catalysed by acetolactate synthase I/II/III large subunit: DM55_1120, ilvB, DM55_3505, DM55_4192; acetolactate synthase I/III small subunit: ilvN.
(7) (S)-2-Aceto-2-hydroxybutanoate <=> (R)-3-Hydroxy-3-methyl-2-oxopentanoate (R05069, EC 1.1.1.86). Catalysed by ketol-acid reductoisomerase: ilvC.
(8) (R)-3-Hydroxy-3-methyl-2-oxopentanoate => (R)-2,3-Dihydroxy-3-methylpentanoate. (R)-2,3-Dihydroxy-3-methylpentanoate + NADP+ <=> (R)-3-Hydroxy-3-methyl-2-oxopentanoate + NADPH + H+ (R05068, EC 1.1.1.86). Catalysed by ketol-acid reductoisomerase: ilvC.
(9) (R)-2,3-Dihydroxy-3-methylpentanoate <=> (S)-3-Methyl-2-oxopentanoic acid. (R)-2,3-Dihydroxy-3-methylpentanoate <=> (S)-3-Methyl-2-oxopentanoic acid + H2O (R05070, EC 4.2.1.9). Catalysed by dihydroxy-acid dehydratase: ilvD.
(10) (S)-3-Methyl-2-oxopentanoic acid <=> L-Isoleucine. L-Isoleucine + 2-Oxoglutarate <=> (S)-3-Methyl-2-oxopentanoic acid + L-Glutamate (R02199, EC 2.6.1.42). Catalysed by branched-chain amino acid aminotransferase: ilvE.

Heme biosynthesis, plants and bacteria, glutamate => heme (module M00121, complete in this genome)
(1) L-Glutamate <=> L-Glutamyl-tRNA(Glu). tRNA(Glu) + L-Glutamate + ATP <=> L-Glutamyl-tRNA(Glu) + Diphosphate + AMP (R05578, EC 6.1.1.17). Catalysed by glutamyl-tRNA synthetase: gltX (DM55_249).
(2) L-Glutamyl-tRNA(Glu) <=> (S)-4-Amino-5-oxopentanoate. L-Glutamyl-tRNA(Glu) + NADPH + H+ <=> (S)-4-Amino-5-oxopentanoate + tRNA(Glu) + NADP+ (R04109, EC 1.2.1.70). Catalysed by glutamyl-tRNA reductase: hemA (DM55_4088).
(3) (S)-4-Amino-5-oxopentanoate <=> 5-Aminolevulinate. 5-Aminolevulinate <=> (S)-4-Amino-5-oxopentanoate (R02272, EC 5.4.3.8). Catalysed by glutamate-1-semialdehyde 2,1-aminomutase: hemL (DM55_2317), DM55_3827.
(4) 5-Aminolevulinate <=> Porphobilinogen. 2 5-Aminolevulinate <=> Porphobilinogen + 2 H2O (R00036, EC 4.2.1.24). Catalysed by porphobilinogen synthase: DM55_1327.
(5) Porphobilinogen <=> Hydroxymethylbilane. 4 Porphobilinogen + H2O <=> Hydroxymethylbilane + 4 Ammonia (R00084, EC 2.5.1.61). Catalysed by hydroxymethylbilane synthase: hemC (DM55_2173).
(6) Hydroxymethylbilane <=> Uroporphyrinogen III. Hydroxymethylbilane <=> Uroporphyrinogen III + H2O (R03165, EC 4.2.1.75). Catalysed by uroporphyrinogen III methyltransferase / synthase: DM55_2174.
(7) Uroporphyrinogen III <=> Coproporphyrinogen III. Uroporphyrinogen III <=> Coproporphyrinogen III + 4 CO2 (R03197, EC 4.1.1.37). Catalysed by uroporphyrinogen decarboxylase: hemE (DM55_996).
(8) Coproporphyrinogen III <=> Protoporphyrinogen IX. Coproporphyrinogen III + Oxygen <=> Protoporphyrinogen IX + 2 CO2 + 2 H2O (R03220, EC 1.3.3.3). Catalysed by coproporphyrinogen III oxidase: DM55_2551. Alternatively: Coproporphyrinogen III + 2 S-Adenosyl-L-methionine <=> Protoporphyrinogen IX + 2 CO2 + 2 L-Methionine + 2 5'-Deoxyadenosine (R06895, EC 1.3.98.3). Catalysed by oxygen-independent coproporphyrinogen III oxidase: hemN (DM55_1990), hemN (DM55_2293).
(9) Protoporphyrinogen IX <=> Protoporphyrin. Protoporphyrinogen IX + 3 Acceptor <=> Protoporphyrin + 3 Reduced acceptor (R12605, EC 1.3.99.-). Catalysed by protoporphyrinogen IX oxidase: DM55_643.
(10) Protoporphyrin <=> Heme. Protoporphyrin + Fe2+ <=> Heme + 2 H+ (R00310, EC 4.98.1.1). Catalysed by protoporphyrin/coproporphyrin ferrochelatase: hemH (DM55_1453).

Histidine biosynthesis, PRPP => histidine (module M00026, complete in this genome)
(1) 5-Phospho-alpha-D-ribose 1-diphosphate <=> 1-(5-Phospho-D-ribosyl)-ATP. 1-(5-Phospho-D-ribosyl)-ATP + Diphosphate <=> ATP + 5-Phospho-alpha-D-ribose 1-diphosphate (R01071, EC 2.4.2.17). Catalysed by ATP phosphoribosyltransferase: hisG (DM55_1233); ATP phosphoribosyltransferase regulatory subunit: hisZ (DM55_3181).
(2) 1-(5-Phospho-D-ribosyl)-ATP <=> Phosphoribosyl-AMP. 1-(5-Phospho-D-ribosyl)-ATP + H2O <=> Phosphoribosyl-AMP + Diphosphate (R04035, EC 3.6.1.31). Catalysed by phosphoribosyl-ATP pyrophosphohydrolase: hisE (DM55_1224).
(3) Phosphoribosyl-AMP <=> 5-(5-Phospho-D-ribosylaminoformimino)-1-(5-phosphoribosyl)-imidazole-4-carboxamide. Phosphoribosyl-AMP + H2O <=> 5-(5-Phospho-D-ribosylaminoformimino)-1-(5-phosphoribosyl)-imidazole-4-carboxamide (R04037, EC 3.5.4.19). Catalysed by phosphoribosyl-AMP cyclohydrolase: DM55_1225.
(4) 5-(5-Phospho-D-ribosylaminoformimino)-1-(5-phosphoribosyl)-imidazole-4-carboxamide <=> N-(5'-Phospho-D-1'-ribulosylformimino)-5-amino-1-(5''-phospho-D-ribosyl)-4-imidazolecarboxamide (R04640, EC 5.3.1.16). Catalysed by phosphoribosylformimino-5-aminoimidazole carboxamide ribotide isomerase: hisA (DM55_1227).
(5) N-(5'-Phospho-D-1'-ribulosylformimino)-5-amino-1-(5''-phospho-D-ribosyl)-4-imidazolecarboxamide <=> D-erythro-1-(Imidazol-4-yl)glycerol 3-phosphate. N-(5'-Phospho-D-1'-ribulosylformimino)-5-amino-1-(5''-phospho-D-ribosyl)-4-imidazolecarboxamide + L-Glutamine <=> D-erythro-1-(Imidazol-4-yl)glycerol 3-phosphate + 1-(5'-Phosphoribosyl)-5-amino-4-imidazolecarboxamide + L-Glutamate (R04558, EC 4.3.2.10). Catalysed by imidazole glycerol-phosphate synthase subunit HisF: hisF (DM55_1226); imidazole glycerol-phosphate synthase subunit HisH: hisH (DM55_1228).
(6) D-erythro-1-(Imidazol-4-yl)glycerol 3-phosphate <=> 3-(Imidazol-4-yl)-2-oxopropyl phosphate. D-erythro-1-(Imidazol-4-yl)glycerol 3-phosphate <=> 3-(Imidazol-4-yl)-2-oxopropyl phosphate + H2O (R03457, EC 4.2.1.19). Catalysed by imidazoleglycerol-phosphate dehydratase: DM55_1230.
(7) 3-(Imidazol-4-yl)-2-oxopropyl phosphate <=> L-Histidinol phosphate. L-Histidinol phosphate + 2-Oxoglutarate <=> 3-(Imidazol-4-yl)-2-oxopropyl phosphate + L-Glutamate (R03243, EC 2.6.1.9). Catalysed by histidinol-phosphate aminotransferase: hisC (DM55_1072), hisC (DM55_1231).
(8) L-Histidinol phosphate <=> L-Histidinol. L-Histidinol phosphate + H2O <=> L-Histidinol + Orthophosphate (R03013, EC 3.1.3.15). Catalysed by histidinol-phosphatase: DM55_1464.
(9) L-Histidinol <=> L-Histidinal. L-Histidinol + NAD+ <=> L-Histidinal + NADH + H+ (R03012, EC 1.1.1.23). Catalysed by histidinol dehydrogenase: hisD (DM55_1232).
(10) L-Histidinal <=> L-Histidine. L-Histidinal + H2O + NAD+ <=> L-Histidine + NADH + H+ (R01163, EC 1.1.1.23). Catalysed by histidinol dehydrogenase: hisD.

Glycolysis (Embden-Meyerhof pathway), glucose => pyruvate (module M00001, complete in this genome)
(1) alpha-D-Glucose <=> alpha-D-Glucose 6-phosphate. ATP + alpha-D-Glucose <=> ADP + alpha-D-Glucose 6-phosphate (R01786, EC 2.7.1.2). Catalysed by glucokinase: glk (DM55_2326).
(2) alpha-D-Glucose 6-phosphate <=> D-Fructose 6-phosphate (R13199, EC 5.3.1.9). Catalysed by glucose-6-phosphate isomerase: DM55_86.
(3) D-Fructose 6-phosphate <=> D-Fructose 1,6-bisphosphate. ATP + D-Fructose 6-phosphate <=> ADP + D-Fructose 1,6-bisphosphate (R00756, EC 2.7.1.11). Catalysed by 6-phosphofructokinase 2: DM55_3592.
(4) D-Fructose 1,6-bisphosphate <=> Glycerone phosphate + D-Glyceraldehyde 3-phosphate (R01068, EC 4.1.2.13). Catalysed by fructose-bisphosphate aldolase, class II: fba (DM55_1692).
(5) Glycerone phosphate <=> D-Glyceraldehyde 3-phosphate. D-Glyceraldehyde 3-phosphate <=> Glycerone phosphate (R01015, EC 5.3.1.1). Catalysed by triosephosphate isomerase (TIM): tpiA (DM55_2604).
(6) D-Glyceraldehyde 3-phosphate <=> 3-Phospho-D-glyceroyl phosphate. D-Glyceraldehyde 3-phosphate + Orthophosphate + NAD+ <=> 3-Phospho-D-glyceroyl phosphate + NADH + H+ (R01061, EC 1.2.1.12). Catalysed by glyceraldehyde 3-phosphate dehydrogenase (phosphorylating): gap (DM55_662).
(7) 3-Phospho-D-glyceroyl phosphate <=> 3-Phospho-D-glycerate. ATP + 3-Phospho-D-glycerate <=> ADP + 3-Phospho-D-glyceroyl phosphate (R01512, EC 2.7.2.3). Catalysed by phosphoglycerate kinase: DM55_1690.
(8) 3-Phospho-D-glycerate <=> 2-Phospho-D-glycerate. 2-Phospho-D-glycerate <=> 3-Phospho-D-glycerate (R01518, EC 5.4.2.11). Catalysed by 2,3-bisphosphoglycerate-dependent phosphoglycerate mutase: gpmA (DM55_823); 2,3-bisphosphoglycerate-dependent phosphoglycerate mutase: DM55_1434.
(9) 2-Phospho-D-glycerate <=> Phosphoenolpyruvate. 2-Phospho-D-glycerate <=> Phosphoenolpyruvate + H2O (R00658, EC 4.2.1.11). Catalysed by enolase 1/2/3: eno (DM55_327).
(10) Phosphoenolpyruvate <=> Pyruvate. ATP + Pyruvate <=> ADP + Phosphoenolpyruvate (R00200, EC 2.7.1.40). Catalysed by pyruvate kinase: pyk (DM55_1691).

Lysine biosynthesis, succinyl-DAP pathway, aspartate => lysine (module M00016, complete in this genome)
(1) L-Aspartate <=> 4-Phospho-L-aspartate. ATP + L-Aspartate <=> ADP + 4-Phospho-L-aspartate (R00480, EC 2.7.2.4). Catalysed by aspartate kinase: DM55_295.
(2) 4-Phospho-L-aspartate <=> L-Aspartate 4-semialdehyde. L-Aspartate 4-semialdehyde + Orthophosphate + NADP+ <=> 4-Phospho-L-aspartate + NADPH + H+ (R02291, EC 1.2.1.11). Catalysed by aspartate-semialdehyde dehydrogenase: asd (DM55_3302).
(3) L-Aspartate 4-semialdehyde <=> (2S,4S)-4-Hydroxy-2,3,4,5-tetrahydrodipicolinate. L-Aspartate 4-semialdehyde + Pyruvate <=> (2S,4S)-4-Hydroxy-2,3,4,5-tetrahydrodipicolinate + H2O (R10147, EC 4.3.3.7). Catalysed by 4-hydroxy-tetrahydrodipicolinate synthase: DM55_2486, dapA (DM55_315).
(4) (2S,4S)-4-Hydroxy-2,3,4,5-tetrahydrodipicolinate <=> 2,3,4,5-Tetrahydrodipicolinate. 2,3,4,5-Tetrahydrodipicolinate + NAD+ + H2O <=> (2S,4S)-4-Hydroxy-2,3,4,5-tetrahydrodipicolinate + NADH + H+ (R04198, EC 1.17.1.8). Catalysed by 4-hydroxy-tetrahydrodipicolinate reductase: dapB (DM55_650). Alternatively: 2,3,4,5-Tetrahydrodipicolinate + NADP+ + H2O <=> (2S,4S)-4-Hydroxy-2,3,4,5-tetrahydrodipicolinate + NADPH + H+ (R04199, EC 1.17.1.8). Catalysed by 4-hydroxy-tetrahydrodipicolinate reductase: dapB.
(5) 2,3,4,5-Tetrahydrodipicolinate <=> N-Succinyl-2-L-amino-6-oxoheptanedioate. Succinyl-CoA + 2,3,4,5-Tetrahydrodipicolinate + H2O <=> CoA + N-Succinyl-2-L-amino-6-oxoheptanedioate (R04365, EC 2.3.1.117). Catalysed by 2,3,4,5-tetrahydropyridine-2,6-dicarboxylate N-succinyltransferase: dapD (DM55_215).
(6) N-Succinyl-2-L-amino-6-oxoheptanedioate <=> N-Succinyl-LL-2,6-diaminoheptanedioate. N-Succinyl-LL-2,6-diaminoheptanedioate + 2-Oxoglutarate <=> N-Succinyl-2-L-amino-6-oxoheptanedioate + L-Glutamate (R04475, EC 2.6.1.17). Catalysed by acetylornithine/N-succinyldiaminopimelate aminotransferase: DM55_2020, argD (DM55_2476); N-succinyldiaminopimelate aminotransferase: dapC (DM55_214).
(7) N-Succinyl-LL-2,6-diaminoheptanedioate <=> LL-2,6-Diaminoheptanedioate. N-Succinyl-LL-2,6-diaminoheptanedioate + H2O <=> Succinate + LL-2,6-Diaminoheptanedioate (R02734, EC 3.5.1.18). Catalysed by succinyl-diaminopimelate desuccinylase: dapE (DM55_217).
(8) LL-2,6-Diaminoheptanedioate <=> meso-2,6-Diaminoheptanedioate (R02735, EC 5.1.1.7). Catalysed by diaminopimelate epimerase: dapF (DM55_462).
(9) meso-2,6-Diaminoheptanedioate <=> L-Lysine. meso-2,6-Diaminoheptanedioate <=> L-Lysine + CO2 (R00451, EC 4.1.1.20). Catalysed by diaminopimelate decarboxylase: DM55_1037, lysA (DM55_1271).

Cobalamin biosynthesis, cobyrinate a,c-diamide => cobalamin (module M00122, complete in this genome)
(1) Cob(II)yrinate a,c diamide <=> Adenosyl cobyrinate a,c diamide. 2 ATP + 2 Cob(II)yrinate a,c diamide + [Reduced NADPH---hemoprotein reductase] <=> 2 Triphosphate + 2 Adenosyl cobyrinate a,c diamide + [Oxidized NADPH---hemoprotein reductase] (R12184, EC 2.5.1.17). Catalysed by cob(I)alamin adenosyltransferase: DM55_1370; cob(I)alamin adenosyltransferase: cobO (DM55_2984).
(2) Adenosyl cobyrinate a,c diamide <=> Adenosyl cobyrinate hexaamide. Adenosyl cobyrinate a,c diamide + 4 L-Glutamine + 4 ATP + 4 H2O <=> Adenosyl cobyrinate hexaamide + 4 L-Glutamate + 4 Orthophosphate + 4 ADP (R05225, EC 6.3.5.10). Catalysed by adenosylcobyric acid synthase: cobQ (DM55_2057).
(3) Adenosyl cobyrinate hexaamide <=> Adenosyl cobinamide. ATP + Adenosyl cobyrinate hexaamide + (R)-1-Aminopropan-2-ol <=> ADP + Orthophosphate + Adenosyl cobinamide (R07302, EC 6.3.1.10). Catalysed by cobalamin biosynthesis protein CobC: DM55_2054; adenosylcobinamide-phosphate synthase: DM55_1865, cobD (DM55_2055).
(4) Adenosyl cobinamide <=> Adenosyl cobinamide phosphate. Adenosyl cobinamide + ATP <=> Adenosyl cobinamide phosphate + ADP (R05221, EC 2.7.1.156). Catalysed by adenosylcobinamide kinase / adenosylcobinamide-phosphate guanylyltransferase: DM55_2056. Alternatively: Adenosyl cobinamide + GTP <=> Adenosyl cobinamide phosphate + GDP (R06558, EC 2.7.1.156). Catalysed by adenosylcobinamide kinase / adenosylcobinamide-phosphate guanylyltransferase: DM55_2056.
* Alternative to steps 3-4: Adenosyl cobyrinate hexaamide <=> Adenosyl cobinamide phosphate. Adenosyl cobyrinate hexaamide + D-1-Aminopropan-2-ol O-phosphate + ATP <=> Adenosyl cobinamide phosphate + ADP + Orthophosphate (R06529, EC 6.3.1.10). Catalysed by cobalamin biosynthesis protein CobC: DM55_2054; adenosylcobinamide-phosphate synthase: DM55_1865, cobD.
(5) Adenosyl cobinamide phosphate <=> Adenosine-GDP-cobinamide. Adenosyl cobinamide phosphate + GTP <=> Adenosine-GDP-cobinamide + Diphosphate (R05222, EC 2.7.7.62). Catalysed by adenosylcobinamide kinase / adenosylcobinamide-phosphate guanylyltransferase: DM55_2056.
(6) New starting compound: Dimethylbenzimidazole <=> N1-(5-Phospho-alpha-D-ribosyl)-5,6-dimethylbenzimidazole. Nicotinate D-ribonucleotide + Dimethylbenzimidazole <=> Nicotinate + N1-(5-Phospho-alpha-D-ribosyl)-5,6-dimethylbenzimidazole + H+ (R04148, EC 2.4.2.21). Catalysed by nicotinate-nucleotide--dimethylbenzimidazole phosphoribosyltransferase: cobT (DM55_2049).
(7) N1-(5-Phospho-alpha-D-ribosyl)-5,6-dimethylbenzimidazole <=> alpha-Ribazole. N1-(5-Phospho-alpha-D-ribosyl)-5,6-dimethylbenzimidazole + H2O <=> alpha-Ribazole + Orthophosphate (R04594, EC 3.1.3.73). Catalysed by alpha-ribazole phosphatase: cobC (DM55_2051).
(8) Adenosine-GDP-cobinamide + alpha-Ribazole <=> Cobamide coenzyme. Cobamide coenzyme + GMP <=> Adenosine-GDP-cobinamide + alpha-Ribazole (R05223, EC 2.7.8.26). Catalysed by adenosylcobinamide-GDP ribazoletransferase: DM55_2050.

Gluconeogenesis, oxaloacetate => fructose-6P (module M00003, complete in this genome)
(1) Oxaloacetate <=> Phosphoenolpyruvate. GTP + Oxaloacetate <=> GDP + Phosphoenolpyruvate + CO2 (R00431, EC 4.1.1.32). Catalysed by phosphoenolpyruvate carboxykinase (GTP): DM55_2712. Alternatively: ITP + Oxaloacetate <=> IDP + Phosphoenolpyruvate + CO2 (R00726, EC 4.1.1.32). Catalysed by phosphoenolpyruvate carboxykinase (GTP): DM55_2712.
(2) Phosphoenolpyruvate <=> 2-Phospho-D-glycerate. Reaction R00658 (eno), as in step 9 of module M00001.
(3) 2-Phospho-D-glycerate <=> 3-Phospho-D-glycerate. Reaction R01518 (gpmA, DM55_1434), as in step 8 of module M00001.
(4) 3-Phospho-D-glycerate <=> 3-Phospho-D-glyceroyl phosphate. Reaction R01512 (DM55_1690), as in step 7 of module M00001.
(5) 3-Phospho-D-glyceroyl phosphate <=> D-Glyceraldehyde 3-phosphate. Reaction R01061 (gap), as in step 6 of module M00001.
(6) D-Glyceraldehyde 3-phosphate <=> Glycerone phosphate. Reaction R01015 (tpiA), as in step 5 of module M00001.
(7) Glycerone phosphate + D-Glyceraldehyde 3-phosphate <=> D-Fructose 1,6-bisphosphate. Reaction R01068 (fba), as in step 4 of module M00001.
(8) D-Fructose 1,6-bisphosphate <=> D-Fructose 6-phosphate. D-Fructose 1,6-bisphosphate + H2O <=> D-Fructose 6-phosphate + Orthophosphate (R00762, EC 3.1.3.11). Catalysed by fructose-1,6-bisphosphatase I: DM55_1799.

Ubiquinone biosynthesis, prokaryotes, chorismate (+ polyprenyl-PP) => ubiquinol (module M00117, complete in this genome)
(1) Chorismate <=> 4-Hydroxybenzoate. 4-Hydroxybenzoate + Pyruvate <=> Chorismate (R01302, EC 4.1.3.40). Catalysed by chorismate lyase: DM55_2496, DM55_3357.
(2) 4-Hydroxybenzoate + all-trans-Polyprenyl diphosphate <=> 4-Hydroxy-3-polyprenylbenzoate. all-trans-Polyprenyl diphosphate + 4-Hydroxybenzoate <=> 4-Hydroxy-3-polyprenylbenzoate + Diphosphate (R05000, EC 2.5.1.39). Catalysed by 4-hydroxybenzoate polyprenyltransferase: ubiA (DM55_1391).
(3) 4-Hydroxy-3-polyprenylbenzoate <=> 2-Polyprenylphenol. 2-Polyprenylphenol + CO2 <=> 4-Hydroxy-3-polyprenylbenzoate (R04985, EC 4.1.1.98). Catalysed by 4-hydroxy-3-polyprenylbenzoate decarboxylase: ubiD (DM55_2309); flavin prenyltransferase: DM55_4084.
(4) 2-Polyprenylphenol <=> 2-Polyprenyl-6-hydroxyphenol. 2-Polyprenylphenol + NADPH + H+ + Oxygen <=> 2-Polyprenyl-6-hydroxyphenol + NADP+ + H2O (R08768, EC 1.14.13.240). Catalysed by 2-polyprenylphenol 6-hydroxylase: DM55_4105.
(5) 2-Polyprenyl-6-hydroxyphenol <=> 2-Polyprenyl-6-methoxyphenol. 2-Polyprenyl-6-hydroxyphenol + S-Adenosyl-L-methionine <=> 2-Polyprenyl-6-methoxyphenol + S-Adenosyl-L-homocysteine (R08769, EC 2.1.1.222). Catalysed by 2-polyprenyl-6-hydroxyphenyl methylase / 3-demethylubiquinone-9 3-methyltransferase: ubiG (DM55_1824).
(6) 2-Polyprenyl-6-methoxyphenol <=> 2-Methoxy-6-all-trans-polyprenyl-1,4-benzoquinol. 2-Polyprenyl-6-methoxyphenol + Oxygen <=> 2-Methoxy-6-all-trans-polyprenyl-1,4-benzoquinol + H2O (R12658, EC 1.14.13.-). Catalysed by 2-octaprenyl-6-methoxyphenol hydroxylase: DM55_1425.
(7) 2-Methoxy-6-all-trans-polyprenyl-1,4-benzoquinol <=> 5-Methoxy-2-methyl-3-(all-trans-polyprenyl)benzene-1,4-diol. S-Adenosyl-L-methionine + 2-Methoxy-6-all-trans-polyprenyl-1,4-benzoquinol <=> S-Adenosyl-L-homocysteine + 5-Methoxy-2-methyl-3-(all-trans-polyprenyl)benzene-1,4-diol (R09737, EC 2.1.1.201). Catalysed by demethylmenaquinone methyltransferase / 2-methoxy-6-polyprenyl-1,4-benzoquinol methylase: DM55_1589.
(8) 5-Methoxy-2-methyl-3-(all-trans-polyprenyl)benzene-1,4-diol <=> 3-Demethylubiquinol. 5-Methoxy-2-methyl-3-(all-trans-polyprenyl)benzene-1,4-diol + Reduced acceptor + Oxygen <=> 3-Demethylubiquinol + Acceptor + H2O (R12067, EC 1.14.99.60). Catalysed by 3-demethoxyubiquinol 3-hydroxylase: DM55_754.
(9) 3-Demethylubiquinol <=> Ubiquinol. S-Adenosyl-L-methionine + 3-Demethylubiquinol <=> S-Adenosyl-L-homocysteine + Ubiquinol (R12657, EC 2.1.1.64). Catalysed by 2-polyprenyl-6-hydroxyphenyl methylase / 3-demethylubiquinone-9 3-methyltransferase: ubiG.

Methylcitrate cycle (module M00982, complete in this genome)
(1) Oxaloacetate + Propanoyl-CoA <=> 2-Methylcitrate. 2-Methylcitrate + CoA <=> Propanoyl-CoA + Oxaloacetate + H2O (R00931, EC 2.3.3.5). Catalysed by 2-methylcitrate synthase: DM55_3914.
(2) 2-Methylcitrate <=> 2-Methyl-trans-aconitate. 2-Methylcitrate <=> 2-Methyl-trans-aconitate + H2O (R11263, EC 4.2.1.117). Catalysed by 2-methylcitrate dehydratase (2-methyl-trans-aconitate forming): acnD (DM55_3915).
(3) 2-Methyl-trans-aconitate <=> (Z)-But-2-ene-1,2,3-tricarboxylate (R11264, EC 5.3.3.-). Catalysed by 2-methylaconitate isomerase: prpF (DM55_3916).
* Alternative to steps 2-3: 2-Methylcitrate <=> (Z)-But-2-ene-1,2,3-tricarboxylate. 2-Methylcitrate <=> (Z)-But-2-ene-1,2,3-tricarboxylate + H2O (R04424, EC 4.2.1.79). Catalysed by 2-methylcitrate dehydratase: prpD (DM55_3329), DM55_3838.
(4) (Z)-But-2-ene-1,2,3-tricarboxylate <=> (2S,3R)-3-Hydroxybutane-1,2,3-tricarboxylate. (2S,3R)-3-Hydroxybutane-1,2,3-tricarboxylate <=> (Z)-But-2-ene-1,2,3-tricarboxylate + H2O (R04425, EC 4.2.1.99). Catalysed by aconitate hydratase A / 2-methylisocitrate dehydratase: acnA.
(5) (2S,3R)-3-Hydroxybutane-1,2,3-tricarboxylate <=> Succinate. (2S,3R)-3-Hydroxybutane-1,2,3-tricarboxylate <=> Pyruvate + Succinate (R00409, EC 4.1.3.30). Catalysed by isocitrate/methylisocitrate lyase: aceA (DM55_237); methylisocitrate lyase: prpB (DM55_3913).
(6) Succinate <=> Fumarate. Reaction R02164 (sdhA, DM55_3321, DM55_3798, sdhC, sdhD), as in step 8 of module M00009.
(7) Fumarate <=> (S)-Malate. Reaction R01082 (DM55_3985, fumC), as in step 9 of module M00009.
(8) (S)-Malate <=> Oxaloacetate. Reaction R00342 (mdh), as in step 10 of module M00009.

Deoxyribonucleotide biosynthesis, ADP/GDP/CDP/UDP => dATP/dGTP/dCTP/dUTP (module M00053, complete in this genome)
(1) ADP <=> dADP. dADP + Thioredoxin disulfide + H2O <=> Thioredoxin + ADP (R02017, EC 1.17.4.1). Catalysed by ribonucleoside-diphosphate reductase alpha chain: DM55_3777, DM55_703; ribonucleoside-diphosphate reductase beta chain: DM55_702.
(2) dADP <=> dATP. ATP + dADP <=> ADP + dATP (R01137, EC 2.7.4.6). Catalysed by nucleoside-diphosphate kinase: DM55_3194.
(3) New starting compound: GDP <=> dGDP. dGDP + Thioredoxin disulfide + H2O <=> GDP + Thioredoxin (R02019, EC 1.17.4.1). Catalysed by ribonucleoside-diphosphate reductase alpha chain: DM55_3777, DM55_703; ribonucleoside-diphosphate reductase beta chain: DM55_702.
(4) dGDP <=> dGTP. ATP + dGDP <=> ADP + dGTP (R01857, EC 2.7.4.6). Catalysed by nucleoside-diphosphate kinase: DM55_3194.
(5) New starting compound: CDP <=> dCDP. dCDP + Thioredoxin disulfide + H2O <=> Thioredoxin + CDP (R02024, EC 1.17.4.1). Catalysed by ribonucleoside-diphosphate reductase alpha chain: DM55_3777, DM55_703; ribonucleoside-diphosphate reductase beta chain: DM55_702.
(6) dCDP <=> dCTP. ATP + dCDP <=> ADP + dCTP (R02326, EC 2.7.4.6). Catalysed by nucleoside-diphosphate kinase: DM55_3194.
(7) New starting compound: UDP <=> dUDP. dUDP + Thioredoxin disulfide + H2O <=> Thioredoxin + UDP (R02018, EC 1.17.4.1). Catalysed by ribonucleoside-diphosphate reductase alpha chain: DM55_3777, DM55_703; ribonucleoside-diphosphate reductase beta chain: DM55_702.
(8) dUDP <=> dUTP. ATP + dUDP <=> ADP + dUTP (R02331, EC 2.7.4.6). Catalysed by nucleoside-diphosphate kinase: DM55_3194.

NAD biosynthesis, aspartate => quinolinate => NAD (module M00115, complete in this genome)
(1) L-Aspartate <=> Iminoaspartate. L-Aspartate + Oxygen <=> Iminoaspartate + Hydrogen peroxide (R00481, EC 1.4.3.16). Catalysed by L-aspartate oxidase: nadB (DM55_361). Alternatively: L-Aspartate + NAD+ <=> Iminoaspartate + NADH + H+ (R07410, EC 1.4.1.21). Catalysed by aspartate dehydrogenase: DM55_4193. Alternatively: L-Aspartate + NADP+ <=> Iminoaspartate + NADPH + H+ (R07407, EC 1.4.1.21). Catalysed by aspartate dehydrogenase: DM55_4193.
(2) Iminoaspartate <=> Quinolinate. Quinolinate + 2 H2O + Orthophosphate <=> Iminoaspartate + Glycerone phosphate (R04292, EC 2.5.1.72). Catalysed by quinolinate synthase: nadA (DM55_363).
(3) Quinolinate <=> Nicotinate D-ribonucleotide. Nicotinate D-ribonucleotide + Diphosphate + CO2 <=> Quinolinate + 5-Phospho-alpha-D-ribose 1-diphosphate (R03348, EC 2.4.2.19). Catalysed by nicotinate-nucleotide pyrophosphorylase (carboxylating): nadC (DM55_362).
(4) Nicotinate D-ribonucleotide <=> Deamino-NAD+. ATP + Nicotinate D-ribonucleotide <=> Diphosphate + Deamino-NAD+ (R03005, EC 2.7.7.18). Catalysed by nicotinate-nucleotide adenylyltransferase: DM55_2550.
(5) Deamino-NAD+ <=> NAD+. ATP + Deamino-NAD+ + Ammonia <=> AMP + Diphosphate + NAD+ (R00189, EC 6.3.1.5). Catalysed by NAD+ synthase: nadE (DM55_4679). Alternatively: ATP + Deamino-NAD+ + L-Glutamine + H2O <=> AMP + Diphosphate + NAD+ + L-Glutamate (R00257, EC 6.3.5.1). Catalysed by NAD+ synthase (glutamine-hydrolysing): nadE (DM55_2182).

Benzoate degradation, benzoate => catechol / methylbenzoate => methylcatechol (module M00551, complete in this genome)
(1) Benzoate <=> (1R,6S)-1,6-Dihydroxycyclohexa-2,4-diene-1-carboxylate. Benzoate + NADH + H+ + Oxygen <=> (1R,6S)-1,6-Dihydroxycyclohexa-2,4-diene-1-carboxylate + NAD+ (R05621, EC 1.14.12.10). Catalysed by benzoate/toluate 1,2-dioxygenase subunit alpha: benA (DM55_3531); benzoate/toluate 1,2-dioxygenase subunit beta: benB (DM55_3532); benzoate/toluate 1,2-dioxygenase reductase component: benC (DM55_3533).
(2) (1R,6S)-1,6-Dihydroxycyclohexa-2,4-diene-1-carboxylate <=> Catechol. (1R,6S)-1,6-Dihydroxycyclohexa-2,4-diene-1-carboxylate + NAD+ <=> Catechol + NADH + CO2 + H+ (R00813, EC 1.3.1.25). Catalysed by dihydroxycyclohexadiene carboxylate dehydrogenase: DM55_3534.
(3) New starting compound: Toluate <=> cis-1,2-Dihydroxy-4-methylcyclohexa-3,5-diene-1-carboxylate. Toluate + Oxygen + NADH + H+ <=> cis-1,2-Dihydroxy-4-methylcyclohexa-3,5-diene-1-carboxylate + NAD+ (R05290, EC 1.14.12.-). Catalysed by benzoate/toluate 1,2-dioxygenase subunit alpha: benA; benzoate/toluate 1,2-dioxygenase subunit beta: benB; benzoate/toluate 1,2-dioxygenase reductase component: benC.
(4) cis-1,2-Dihydroxy-4-methylcyclohexa-3,5-diene-1-carboxylate <=> 4-Methylcatechol. cis-1,2-Dihydroxy-4-methylcyclohexa-3,5-diene-1-carboxylate + NAD+ <=> 4-Methylcatechol + CO2 + NADH + H+ (R05292, EC 1.3.1.67). Catalysed by dihydroxycyclohexadiene carboxylate dehydrogenase: DM55_3534.
(5) New starting compound: o-Toluate <=> 1,2-Dihydroxy-6-methylcyclohexa-3,5-dienecarboxylate. o-Toluate + Oxygen + NADH + H+ <=> 1,2-Dihydroxy-6-methylcyclohexa-3,5-dienecarboxylate + NAD+ (R05428, EC 1.14.12.-). Catalysed by benzoate/toluate 1,2-dioxygenase subunit alpha: benA; benzoate/toluate 1,2-dioxygenase subunit beta: benB; benzoate/toluate 1,2-dioxygenase reductase component: benC.
(6) 1,2-Dihydroxy-6-methylcyclohexa-3,5-dienecarboxylate <=> 2,3-Dihydroxytoluene. 1,2-Dihydroxy-6-methylcyclohexa-3,5-dienecarboxylate + NAD+ <=> 2,3-Dihydroxytoluene + NADH + CO2 + H+ (R05314, EC 1.3.1.68). Catalysed by dihydroxycyclohexadiene carboxylate dehydrogenase: DM55_3534.
(7) New starting compound: m-Methylbenzoate <=> 1,6-Dihydroxy-5-methylcyclohexa-2,4-dienecarboxylate. m-Methylbenzoate + NADH + Oxygen + H+ <=> 1,6-Dihydroxy-5-methylcyclohexa-2,4-dienecarboxylate + NAD+ (R05665, EC 1.14.12.-). Catalysed by benzoate/toluate 1,2-dioxygenase subunit alpha: benA; benzoate/toluate 1,2-dioxygenase subunit beta: benB; benzoate/toluate 1,2-dioxygenase reductase component: benC.
(8) 1,6-Dihydroxy-5-methylcyclohexa-2,4-dienecarboxylate <=> 2,3-Dihydroxytoluene. 1,6-Dihydroxy-5-methylcyclohexa-2,4-dienecarboxylate + NAD+ <=> 2,3-Dihydroxytoluene + CO2 + NADH + H+ (R05309, EC 1.3.1.-). Catalysed by dihydroxycyclohexadiene carboxylate dehydrogenase: DM55_3534.

Ubiquinone biosynthesis, O2-independent, prokaryotes, chorismate (+ polyprenyl-PP) => ubiquinol (module M00989, complete in this genome)
(1) Chorismate <=> 4-Hydroxybenzoate. Reaction R01302 (DM55_2496, DM55_3357), as in step 1 of module M00117.
(2) 4-Hydroxybenzoate + all-trans-Polyprenyl diphosphate <=> 4-Hydroxy-3-polyprenylbenzoate. Reaction R05000 (ubiA), as in step 2 of module M00117.
(3) 4-Hydroxy-3-polyprenylbenzoate <=> 2-Polyprenylphenol. Reaction R04985 (ubiD, DM55_4084), as in step 3 of module M00117.
(4) 2-Polyprenylphenol <=> 2-Polyprenyl-6-hydroxyphenol. 2-Polyprenylphenol + Prephenate + Acceptor <=> 2-Polyprenyl-6-hydroxyphenol + Phenylpyruvate + CO2 + Reduced acceptor (R13439, EC 1.97.1.15). Catalysed by 2-(all-trans-polyprenyl)phenol 6-hydroxylase (prephenate) UbiU: DM55_1994; 2-(all-trans-polyprenyl)phenol 6-hydroxylase (prephenate) UbiV: DM55_1995.
(5) 2-Polyprenyl-6-hydroxyphenol <=> 2-Polyprenyl-6-methoxyphenol. Reaction R08769 (ubiG), as in step 5 of module M00117.
(6) 2-Polyprenyl-6-methoxyphenol <=> 2-Methoxy-6-all-trans-polyprenyl-1,4-benzoquinol. 2-Polyprenyl-6-methoxyphenol + Prephenate + Acceptor <=> 2-Methoxy-6-all-trans-polyprenyl-1,4-benzoquinol + Phenylpyruvate + CO2 + Reduced acceptor (R13440, EC 1.97.1.15). Catalysed by 2-(all-trans-polyprenyl)phenol 6-hydroxylase (prephenate) UbiU: DM55_1994; 2-(all-trans-polyprenyl)phenol 6-hydroxylase (prephenate) UbiV: DM55_1995.
